1637507.0 (lanl/friendlyNets): Transport
Organism: Heliobacterium sp. N15.MGS-306
78 reactions and 87 genes.
The model file names no subsystems; reactions are grouped by the subsystem or pathway that their identifiers have in BiGG, VMH, KEGG or MetaCyc, so a group may be only a fragment of its pathway.

1. hydrogenase (ubiquinone-8: 2 protons) (periplasm), EC 1.18.99.1
   H2 [cytosol] + Ubiquinone-8 [cytosol] + 2 H+ [cytosol] -> 2 H+ [extracellular space] + Ubiquinol-8 [cytosol]
   Genes: MBC9783779.1

2. L-methionine R-oxide transport via ABC system
   L-methionine R-oxide [extracellular space] + H2O [cytosol] + ATP [cytosol] -> L-methionine R-oxide [cytosol] + ADP [cytosol] + Phosphate [cytosol] + H+ [cytosol]
   Genes: MBC9784642.1 and MBC9784641.1

3. Lead (Pb+2) ABC transporter
   Pb [cytosol] + H2O [cytosol] + ATP [cytosol] -> Pb [extracellular space] + ADP [cytosol] + Phosphate [cytosol] + H+ [cytosol]
   Genes: MBC9783644.1 or MBC9785696.1

4. salicin transport via PEP:Pyr PTS
   Phosphoenolpyruvate [cytosol] + Salicin [extracellular space] <-> Salicin-6P [cytosol] + Pyruvate [cytosol]
   Genes: MBC9785202.1

5. D-glucosamine transport via PEP:Pyr PTS
   GLUM [extracellular space] + Phosphoenolpyruvate [cytosol] <-> D-Glucosamine phosphate [cytosol] + Pyruvate [cytosol]
   Genes: MBC9785202.1

6. D-fructose transport via PEP:Pyr PTS
   D-Fructose [extracellular space] + Phosphoenolpyruvate [cytosol] <-> D-fructose-1-phosphate [cytosol] + Pyruvate [cytosol]
   Genes: MBC9785202.1

7. mannitol transport via PEP:Pyr PTS
   D-Mannitol [extracellular space] + Phosphoenolpyruvate [cytosol] <-> D-mannitol-1-phosphate [cytosol] + Pyruvate [cytosol]
   Genes: MBC9785202.1

8. maltose transport via PEP:Pyr PTS
   Maltose [extracellular space] + Phosphoenolpyruvate [cytosol] <-> maltose-6-phosphate [cytosol] + Pyruvate [cytosol]
   Genes: MBC9785202.1

9. sucrose transport via PEP:Pyr PTS
   Sucrose [extracellular space] + Phosphoenolpyruvate [cytosol] <-> 6-Phosphosucrose [cytosol] + Pyruvate [cytosol]
   Genes: MBC9785202.1

10. Galactitol transport via PEP:Pyr PTS
   Dulcose [extracellular space] + Phosphoenolpyruvate [cytosol] <-> Galactitol 1-phosphate [cytosol] + Pyruvate [cytosol]
   Genes: MBC9785202.1

11. N-Acetyl-D-glucosamine transport via PEP:Pyr PTS
   N-Acetyl-D-glucosamine [extracellular space] + Phosphoenolpyruvate [cytosol] <-> Pyruvate [cytosol] + N-Acetyl-D-glucosamine 6-phosphate [cytosol]
   Genes: MBC9785202.1

12. arbutin transport via PEP:Pyr PTS
   Ursin [extracellular space] + Phosphoenolpyruvate [cytosol] <-> Arbutin-6P [cytosol] + Pyruvate [cytosol]
   Genes: MBC9785202.1

13. D-sorbitol transport via PEP:Pyr PTS (periplasm)
   Sorbitol [extracellular space] + Phosphoenolpyruvate [cytosol] <-> Sorbitol 6-phosphate [cytosol] + Pyruvate [cytosol]
   Genes: MBC9785202.1

14. D-mannose transport via PEP:Pyr PTS
   D-Mannose [extracellular space] + Phosphoenolpyruvate [cytosol] <-> Pyruvate [cytosol] + D-mannose-6-phosphate [cytosol]
   Genes: MBC9785202.1

15. D-glucose transport via PEP:Pyr PTS
   D-Glucose [extracellular space] + Phosphoenolpyruvate [cytosol] <-> D-glucose-6-phosphate [cytosol] + Pyruvate [cytosol]
   Genes: MBC9786057.1 or MBC9785202.1

16. trehalose transport via PEP:Pyr PTS
   TRHL [extracellular space] + Phosphoenolpyruvate [cytosol] <-> Trehalose 6-phosphate [cytosol] + Pyruvate [cytosol]
   Genes: MBC9785202.1

17. Cadmium-translocating P-type ATPase, EC 3.6.3.3, 3.6.3.46, 3.A.3.-.-
   Cd2+ [cytosol] + H2O [cytosol] + ATP [cytosol] -> Cd2+ [extracellular space] + ADP [cytosol] + Phosphate [cytosol] + H+ [cytosol]
   Genes: MBC9783644.1 or MBC9785696.1

18. calcium transport in/out via proton antiporter, EC 2.A.19.-.-
   Ca2+ [cytosol] + H+ [extracellular space] <-> Ca2+ [extracellular space] + H+ [cytosol]
   Genes: MBC9783628.1

19. nonpolar-amino-acid-transporting ATPase, EC 3.6.3.22
   L-Leucine [extracellular space] + H2O [cytosol] + ATP [cytosol] -> L-Leucine [cytosol] + ADP [cytosol] + Phosphate [cytosol] + H+ [cytosol]
   Genes: MBC9783035.1 or MBC9786344.1 or MBC9783033.1 or MBC9785439.1 or MBC9784843.1 or MBC9786345.1 or MBC9783034.1 or MBC9783038.1 or MBC9786343.1 or MBC9783036.1 or MBC9783037.1 or MBC9786342.1

20. oligopeptide-transporting ATPase, EC 3.6.3.23, 3.A.1.5.-
   Cys-Gly [extracellular space] + H2O [cytosol] + ATP [cytosol] -> Cys-Gly [cytosol] + ADP [cytosol] + Phosphate [cytosol] + H+ [cytosol]
   Genes: MBC9784833.1 or MBC9784834.1 or MBC9784832.1

21. Ammonia transport via diffusion
   NH3 [extracellular space] <-> NH3 [cytosol]
   Genes: MBC9784784.1 or MBC9784171.1

22. hexanesulfonate transport via ABC system
   hexanesulfonate [extracellular space] + H2O [cytosol] + ATP [cytosol] -> hexanesulfonate [cytosol] + ADP [cytosol] + Phosphate [cytosol] + H+ [cytosol]
   Genes: MBC9785486.1

23. potassium irreversible transport via proton symporter, EC 2.A.37.-.-
   K+ [extracellular space] + H+ [extracellular space] <-> K+ [cytosol] + H+ [cytosol]
   Genes: MBC9786825.1

24. phosphate-transporting ATPase, EC 3.6.3.27, 3.A.1.7.-, 7.3.2.1
   Phosphate [extracellular space] + H2O [cytosol] + ATP [cytosol] -> ADP [cytosol] + 2 Phosphate [cytosol] + H+ [cytosol]
   Genes: MBC9783283.1 or MBC9785804.1 or MBC9783282.1 or MBC9783281.1 or MBC9783280.1

25. nonpolar-amino-acid-transporting ATPase, EC 3.6.3.22
   L-Methionine [extracellular space] + H2O [cytosol] + ATP [cytosol] -> L-Methionine [cytosol] + ADP [cytosol] + Phosphate [cytosol] + H+ [cytosol]
   Genes: MBC9784643.1 or (MBC9784642.1 and MBC9784641.1)

26. cytochrome oxidase bo3 (ubiquinol-8: 2.5 protons)
   0.5 O2 [cytosol] + 2.5 H+ [cytosol] + Ubiquinol-8 [cytosol] -> H2O [cytosol] + 2.5 H+ [extracellular space] + Ubiquinone-8 [cytosol]
   Genes: MBC9782920.1 or ((MBC9784206.1 or MBC9783709.1) and MBC9784208.1) or (MBC9783778.1 and MBC9783779.1)

27. zinc transport via ABC system, EC 3.A.1.15.-, 7.2.2.s
   Zn2+ [extracellular space] + H2O [cytosol] + ATP [cytosol] -> Zn2+ [cytosol] + ADP [cytosol] + Phosphate [cytosol] + H+ [cytosol]
   Genes: MBC9785018.1 or MBC9785021.1 or MBC9785019.1

28. ethanesulfonate transport via ABC system
   ethanesulfonate [extracellular space] + H2O [cytosol] + ATP [cytosol] -> ethanesulfonate [cytosol] + ADP [cytosol] + Phosphate [cytosol] + H+ [cytosol]
   Genes: MBC9785486.1

29. ATP phosphohydrolase (taurine-importing), EC 3.6.3.36, 3.A.1.17.-
   Taurine [extracellular space] + H2O [cytosol] + ATP [cytosol] -> Taurine [cytosol] + ADP [cytosol] + Phosphate [cytosol] + H+ [cytosol]
   Genes: MBC9785486.1

30. D-methionine transport via ABC system, EC 7.4.2.j
   D-Methionine [extracellular space] + H2O [cytosol] + ATP [cytosol] -> D-Methionine [cytosol] + ADP [cytosol] + Phosphate [cytosol] + H+ [cytosol]
   Genes: MBC9784642.1 and MBC9784641.1

31. Gly-Cys ABC transporters, EC 3.A.1.5.-
   Gly-Cys [extracellular space] + H2O [cytosol] + ATP [cytosol] -> ADP [cytosol] + Phosphate [cytosol] + H+ [cytosol] + Gly-Cys [cytosol]
   Genes: MBC9784831.1 or MBC9784830.1

32. Xanthine ion-coupled transport, EC 2.A.40.-.-
   XAN [extracellular space] + H+ [extracellular space] <-> H+ [cytosol] + XAN [cytosol]
   Genes: MBC9785994.1

33. NADH dehydrogenase (ubiquinone-8 & 3.5 protons), EC 1.6.5.3
   NADH [cytosol] + 4.5 H+ [cytosol] + Ubiquinone-8 [cytosol] <-> NAD [cytosol] + 3.5 H+ [extracellular space] + Ubiquinol-8 [cytosol]
   Genes: MBC9783388.1 and MBC9783395.1 and MBC9783386.1 and MBC9783390.1 and MBC9783389.1 and MBC9784132.1 and MBC9783387.1 and MBC9783392.1 and MBC9783393.1 and MBC9783396.1 and MBC9783391.1 and MBC9783394.1

34. iron (II) transport via diffusion (extracellular to periplasm)
   Fe2+ [cytosol] <-> Fe2+ [extracellular space]
   Genes: MBC9784808.1 or MBC9783992.1 or MBC9784807.1

35. L-lactate reversible transport via proton symport
   L-Lactate [extracellular space] + H+ [extracellular space] <-> H+ [cytosol] + L-Lactate [cytosol]
   Genes: MBC9782917.1 or MBC9782909.1 or MBC9784968.1

36. Isethionate transport via ABC system
   Isethionate [extracellular space] + H2O [cytosol] + ATP [cytosol] -> Isethionate [cytosol] + ADP [cytosol] + Phosphate [cytosol] + H+ [cytosol]
   Genes: MBC9785486.1

37. butanesulfonate transport via ABC system
   butanesulfonate [extracellular space] + H2O [cytosol] + ATP [cytosol] -> butanesulfonate [cytosol] + ADP [cytosol] + Phosphate [cytosol] + H+ [cytosol]
   Genes: MBC9785486.1

38. L-tryptophan transport in via proton symport, EC 2.A.3.1.-
   L-Tryptophan [extracellular space] + H+ [extracellular space] <-> L-Tryptophan [cytosol] + H+ [cytosol]
   Genes: MBC9784080.1

39. sulfate-transporting ATPase, EC 3.6.3.25
   Sulfate [extracellular space] + H2O [cytosol] + ATP [cytosol] -> ADP [cytosol] + Phosphate [cytosol] + Sulfate [cytosol] + H+ [cytosol]
   Genes: MBC9784395.1 and MBC9784396.1 and MBC9784397.1 and MBC9784394.1

40. sulfate transport in via proton symport, EC 2.A.53.-.-
   Sulfate [extracellular space] + H+ [extracellular space] <-> Sulfate [cytosol] + H+ [cytosol]
   Genes: MBC9785697.1

41. Nitrate reductase (Menaquinol-8) (periplasm)
   Nitrate [cytosol] + 2 H+ [cytosol] + Menaquinol 8 [cytosol] <-> H2O [cytosol] + 2 H+ [extracellular space] + Nitrite [cytosol] + Menaquinone 8 [cytosol]
   Genes: MBC9785133.1

42. Nitrate reductase cytochrome-c type (2 protons translocated)
   Cytochrome-C-red [cytosol] + 3 H+ [extracellular space] + Nitrate [cytosol] <-> Cytochrome-C-ox [cytosol] + H2O [cytosol] + Nitrite [cytosol]
   Genes: MBC9785133.1

43. manganese transport in via proton symport, EC 2.A.55.-.-
   Mn2+ [extracellular space] + H+ [extracellular space] -> Mn2+ [cytosol] + H+ [cytosol]
   Genes: MBC9783791.1 or MBC9786139.1

44. L-methionine S-oxide transport via ABC system
   L-Methionine S-oxide [extracellular space] + H2O [cytosol] + ATP [cytosol] -> ADP [cytosol] + Phosphate [cytosol] + H+ [cytosol] + L-Methionine S-oxide [cytosol]
   Genes: MBC9784642.1 and MBC9784641.1

45. Mercury (Hg+2) ABC transporter (periplasm)
   Hg2+ [cytosol] + H2O [cytosol] + ATP [cytosol] -> Hg2+ [extracellular space] + ADP [cytosol] + Phosphate [cytosol] + H+ [cytosol]
   Genes: MBC9783644.1 or MBC9785696.1

46. cysteate transport via ABC system
   L-Cysteate [extracellular space] + H2O [cytosol] + ATP [cytosol] -> L-Cysteate [cytosol] + ADP [cytosol] + Phosphate [cytosol] + H+ [cytosol]
   Genes: MBC9785486.1

47. MOPS transport via ABC system
   MOPS [extracellular space] + H2O [cytosol] + ATP [cytosol] -> MOPS [cytosol] + ADP [cytosol] + Phosphate [cytosol] + H+ [cytosol]
   Genes: MBC9785486.1

48. cytochrome oxidase bd (menaquinol-8: 2 protons) (periplasm)
   0.5 O2 [cytosol] + 2 H+ [cytosol] + Menaquinol 8 [cytosol] -> H2O [cytosol] + 2 H+ [extracellular space] + Menaquinone 8 [cytosol]
   Genes: MBC9783779.1 or MBC9784208.1 or MBC9784206.1 or MBC9783709.1 or MBC9782920.1 or MBC9783778.1

49. monosaccharide-transporting ATPase, EC 3.6.3.17
   D-Ribose [extracellular space] + H2O [cytosol] + ATP [cytosol] -> ADP [cytosol] + Phosphate [cytosol] + H+ [cytosol] + D-Ribose [cytosol]
   Genes: MBC9784618.1 or MBC9784621.1 or MBC9784619.1 or MBC9784620.1

50. sulfoacetate transport via ABC system
   Sulfoacetate [extracellular space] + H2O [cytosol] + ATP [cytosol] -> Sulfoacetate [cytosol] + ADP [cytosol] + Phosphate [cytosol] + H+ [cytosol]
   Genes: MBC9785486.1

51. thiosulfate transport via ABC system, EC 3.6.3.25, 7.3.2.d
   H2S2O3 [extracellular space] + H2O [cytosol] + ATP [cytosol] -> ADP [cytosol] + Phosphate [cytosol] + H+ [cytosol] + H2S2O3 [cytosol]
   Genes: MBC9784397.1 or MBC9784394.1

52. TYRt6, EC 2.A.3.1.-
   L-Tyrosine [extracellular space] + H+ [extracellular space] <-> H+ [cytosol] + L-Tyrosine [cytosol]
   Genes: MBC9784080.1

53. nonpolar-amino-acid-transporting ATPase, EC 3.6.3.22
   L-Isoleucine [extracellular space] + H2O [cytosol] + ATP [cytosol] -> ADP [cytosol] + Phosphate [cytosol] + H+ [cytosol] + L-Isoleucine [cytosol]
   Genes: MBC9783038.1 or MBC9786343.1 or MBC9783036.1 or MBC9783037.1 or MBC9786342.1 or MBC9783035.1 or MBC9786344.1 or MBC9783033.1 or MBC9785439.1 or MBC9784843.1 or MBC9786345.1 or MBC9783034.1

54. Biotin ABC transporter
   BIOT [extracellular space] + H2O [cytosol] + ATP [cytosol] -> ADP [cytosol] + Phosphate [cytosol] + H+ [cytosol] + BIOT [cytosol]
   Genes: MBC9785746.1 or MBC9783630.1

55. methanesulfonate transport via ABC system
   methanesulfonate [extracellular space] + H2O [cytosol] + ATP [cytosol] -> methanesulfonate [cytosol] + ADP [cytosol] + Phosphate [cytosol] + H+ [cytosol]
   Genes: MBC9785486.1

56. Uracil permease, EC 2.A.40.-.-
   Uracil [extracellular space] + H+ [extracellular space] <-> H+ [cytosol] + Uracil [cytosol]
   Genes: MBC9783285.1 or MBC9783285.1

57. ATP phosphohydrolase (polar-amino-acid-importing), EC 3.6.3.21, 7.4.2.1
   L-Glutamine [extracellular space] + H2O [cytosol] + ATP [cytosol] -> ADP [cytosol] + Phosphate [cytosol] + L-Glutamine [cytosol] + H+ [cytosol]
   Genes: MBC9786163.1 or MBC9784451.1 or MBC9786164.1

58. nonpolar-amino-acid-transporting ATPase, EC 3.6.3.22
   L-Valine [extracellular space] + H2O [cytosol] + ATP [cytosol] -> ADP [cytosol] + Phosphate [cytosol] + H+ [cytosol] + L-Valine [cytosol]
   Genes: MBC9783038.1 or MBC9786343.1 or MBC9783036.1 or MBC9783037.1 or MBC9786342.1 or MBC9783035.1 or MBC9786344.1 or MBC9783033.1 or MBC9785439.1 or MBC9784843.1 or MBC9786345.1 or MBC9783034.1

59. Potassium uptake, EC 1.A.1.-.-
   K+ [extracellular space] <-> K+ [cytosol]
   Genes: MBC9785479.1

60. PHEt6, EC 2.A.3.1.-
   L-Phenylalanine [extracellular space] + H+ [extracellular space] <-> L-Phenylalanine [cytosol] + H+ [cytosol]
   Genes: MBC9784080.1

61. D-alanyl-D-alanine (DalaDala) transport via ABC system (periplasm), EC 3.6.3.23
   Ala-Ala [extracellular space] + H2O [cytosol] + ATP [cytosol] -> ADP [cytosol] + Phosphate [cytosol] + H+ [cytosol] + Ala-Ala [cytosol]
   Genes: MBC9784833.1 or MBC9784834.1 or MBC9784832.1

62. H2Ot5
   H2O [cytosol] -> H2O [extracellular space]

63. ATP phosphohydrolase (ferric-ion-transporting), EC 3.6.3.30, 7.2.2.e
   fe3 [extracellular space] + H2O [cytosol] + ATP [cytosol] -> fe3 [cytosol] + ADP [cytosol] + Phosphate [cytosol] + H+ [cytosol]

64. O2 transport via diffusion
   O2 [extracellular space] <-> O2 [cytosol]

65. CO2 transporter via diffusion
   CO2 [extracellular space] <-> CO2 [cytosol]

66. Trimetaphosphate transport in via proton symport
   H+ [extracellular space] + Thiamine phosphate [extracellular space] -> H+ [cytosol] + Thiamine phosphate [cytosol]

67. Heme transport via ABC system
   H2O [cytosol] + ATP [cytosol] + Heme [extracellular space] -> ADP [cytosol] + Phosphate [cytosol] + Heme [cytosol] + H+ [cytosol]

68. 1,2 diacylglycerol transport via flipping (periplasm to cytoplasm, n-C18:0)
   1,2-Diacyl-sn-glycerol dioctadecanoyl [extracellular space] -> 1,2-Diacyl-sn-glycerol dioctadecanoyl [cytosol]

69. Reduced glutathione via ABC system (periplasm), EC 7.4.2.i
   H2O [cytosol] + ATP [cytosol] + GSH [extracellular space] -> ADP [cytosol] + Phosphate [cytosol] + GSH [cytosol] + H+ [cytosol]

70. Chloride/proton antiport
   H+ [cytosol] + 2 Cl- [extracellular space] -> H+ [extracellular space] + 2 Cl- [cytosol]

71. TRANS-RXNBWI-115525
   H+ [cytosol] + fe3 [extracellular space] -> H+ [extracellular space] + fe3 [cytosol]

72. Copper transport via ABC system
   Cu2+ [extracellular space] + H2O [cytosol] + ATP [cytosol] -> Cu2+ [cytosol] + ADP [cytosol] + Phosphate [cytosol] + H+ [cytosol]
   Genes: MBC9783644.1 or MBC9785696.1

73. Copper-transporting ATPase, EC 3.6.3.-, 3.6.3.4, 3.A.3.-.-
   H2O [cytosol] + ATP [cytosol] + Cu2+ [cytosol] -> ADP [cytosol] + Phosphate [cytosol] + Cu2+ [extracellular space] + H+ [cytosol]
   Genes: MBC9783644.1 or MBC9785696.1

74. Cobalt-ABC transport
   Co2+ [extracellular space] + H2O [cytosol] + ATP [cytosol] -> ADP [cytosol] + Phosphate [cytosol] + H+ [cytosol] + Co2+ [cytosol]
   Genes: MBC9784599.1 or MBC9783706.1 or MBC9783705.1

75. cobalt (Co+2) transport via diffusion (extracellular to periplasm)
   Co2+ [cytosol] <-> Co2+ [extracellular space]
   Genes: MBC9783817.1 or MBC9783961.1

76. magnesium transport in/out via permease (no H+), EC 1.A.35.-.-
   Mg [cytosol] <-> Mg [extracellular space]
   Genes: MBC9783817.1 or MBC9783961.1

77. Mg2+-importing ATPase, EC 3.6.3.2, 7.2.2.m
   H2O [cytosol] + ATP [cytosol] + Mg [extracellular space] -> ADP [cytosol] + Phosphate [cytosol] + H+ [cytosol] + Mg [cytosol]

78. magnesium (Mg+2) transport in/out via proton antiport (periplasm)
   2 H+ [cytosol] + Mg [extracellular space] -> 2 H+ [extracellular space] + Mg [cytosol]